bin_003 (David-Lee86/min-com-choc): glycogen degradation II
Organism: an organism or community that the file does not name
6 reactions and 14 genes.

1. glycogen phosphorylase (GLYCOPHOSPHORYL-RXN)
   a glycogen + phosphate -> an α-limit dextrin + α-D-glucopyranose 1-phosphate  (cytosol)
   Genes: (bin_003_contig5_372592_375039_-) or (bin_003_contig11_141543_142451_+) or (bin_003_contig13_260957_262333_+) or (bin_003_contig11_140269_141564_+) or (bin_003_contig11_142502_142717_+)

2. RXN-19947
   an α-limit dextrin -> a debranched α-limit dextrin  (cytosol)
   Genes: (bin_003_contig5_377863_379539_-) or (bin_003_contig11_143095_144852_+) or (bin_003_contig11_142778_143131_+)

3. maltodextrin phosphorylase (RXN-9025)
   a debranched α-limit dextrin + phosphate -> α-D-glucopyranose 1-phosphate  (cytosol)
   Genes: (bin_003_contig5_372592_375039_-) or (bin_003_contig11_141543_142451_+) or (bin_003_contig13_260957_262333_+) or (bin_003_contig11_140269_141564_+) or (bin_003_contig11_142502_142717_+)

4. alpha-D-Glucose 1-phosphate 1,6-phosphomutase (PHOSPHOGLUCMUT-RXN)
   α-D-glucopyranose 1-phosphate <-> D-glucopyranose 6-phosphate  (cytosol)
   Genes: (bin_003_contig5_118168_119502_-) or (bin_003_contig10_156413_158053_-)

5. 1,4-alpha-D-glucan glucohydrolase (RXN-9024)
   a debranched α-limit dextrin + H2O -> D-glucopyranose  (cytosol)

6. ATP:D-glucose 6-phosphotransferase (GLUCOKIN-RXN)
   D-glucopyranose + ATP -> D-glucopyranose 6-phosphate + ADP + H+  (cytosol)
   Genes: (bin_003_contig10_381772_382683_-) or (bin_003_contig10_168446_169537_+) or (bin_003_contig1_187484_188377_-) or (bin_003_contig1_242385_243350_+)

Genes: bin_003_contig5_372592_375039_-, bin_003_contig11_141543_142451_+, bin_003_contig13_260957_262333_+, bin_003_contig11_140269_141564_+, bin_003_contig11_142502_142717_+, bin_003_contig5_118168_119502_-, bin_003_contig10_156413_158053_-, bin_003_contig5_377863_379539_-, bin_003_contig11_143095_144852_+, bin_003_contig11_142778_143131_+, bin_003_contig10_381772_382683_-, bin_003_contig10_168446_169537_+, bin_003_contig1_187484_188377_-, bin_003_contig1_242385_243350_+